Fatty acid metabolism - Arsenophonus endosymbiont of Aphis craccivora
KEGG pathway aed01212
Organism: Arsenophonus endosymbiont of Aphis craccivora (Prokaryotes > Bacteria > Enterobacteria > Arsenophonus)
The steps and any description are KEGG's general ones. This genome's genes are matched to them by orthology.
Class: Pathway map

## Fatty acid biosynthesis, elongation (module M00083, complete in this genome)
1. Acetyl-[acyl-carrier protein] + Malonyl-[acyl-carrier protein] => Acetoacetyl-[acp]. Acetyl-[acyl-carrier protein] + Malonyl-[acyl-carrier protein] <=> Acetoacetyl-[acp] + CO2 + Acyl-carrier protein (R04355, EC 2.3.1.179, 2.3.1.41). Catalysed by 3-oxoacyl-[acyl-carrier-protein] synthase I: fabB (E3U36_08205); 3-oxoacyl-[acyl-carrier-protein] synthase II: fabF (E3U36_04710).
2. Acetoacetyl-[acp] => (3R)-3-Hydroxybutanoyl-[acyl-carrier protein]. (3R)-3-Hydroxybutanoyl-[acyl-carrier protein] + NADP+ <=> Acetoacetyl-[acp] + NADPH + H+ (R04533, EC 1.1.1.100). Catalysed by 3-oxoacyl-[acyl-carrier protein] reductase: fabG (E3U36_04700).
3. (3R)-3-Hydroxybutanoyl-[acyl-carrier protein] => But-2-enoyl-[acyl-carrier protein]. (3R)-3-Hydroxybutanoyl-[acyl-carrier protein] <=> But-2-enoyl-[acyl-carrier protein] + H2O (R04428, EC 4.2.1.59). Catalysed by 3-hydroxyacyl-[acyl-carrier protein] dehydratase / trans-2-decenoyl-[acyl-carrier protein] isomerase: fabA (E3U36_06730).
4. But-2-enoyl-[acyl-carrier protein] => Butyryl-[acp]. Butyryl-[acp] + NAD+ <=> But-2-enoyl-[acyl-carrier protein] + NADH + H+ (R04429, EC 1.3.1.9). Catalysed by enoyl-[acyl-carrier protein] reductase I: fabI (E3U36_10980). Alternatively: Butyryl-[acp] + NADP+ <=> But-2-enoyl-[acyl-carrier protein] + NADPH + H+ (R04430, EC 1.3.1.10). Catalysed by enoyl-[acyl-carrier protein] reductase I: fabI.
5. Butyryl-[acp] + Malonyl-[acyl-carrier protein] => 3-Oxohexanoyl-[acp]. Butyryl-[acp] + Malonyl-[acyl-carrier protein] <=> 3-Oxohexanoyl-[acp] + CO2 + Acyl-carrier protein (R04952, EC 2.3.1.179, 2.3.1.41). Catalysed by 3-oxoacyl-[acyl-carrier-protein] synthase I: fabB; 3-oxoacyl-[acyl-carrier-protein] synthase II: fabF.
6. 3-Oxohexanoyl-[acp] => (3R)-3-Hydroxyhexanoyl-[acyl-carrier protein]. (3R)-3-Hydroxyhexanoyl-[acyl-carrier protein] + NADP+ <=> 3-Oxohexanoyl-[acp] + NADPH + H+ (R04953, EC 1.1.1.100). Catalysed by 3-oxoacyl-[acyl-carrier protein] reductase: fabG.
7. (3R)-3-Hydroxyhexanoyl-[acyl-carrier protein] => trans-Hex-2-enoyl-[acp]. (3R)-3-Hydroxyhexanoyl-[acyl-carrier protein] <=> trans-Hex-2-enoyl-[acp] + H2O (R04954, EC 4.2.1.59). Catalysed by 3-hydroxyacyl-[acyl-carrier protein] dehydratase / trans-2-decenoyl-[acyl-carrier protein] isomerase: fabA.
8. trans-Hex-2-enoyl-[acp] => Hexanoyl-[acp]. Hexanoyl-[acp] + NAD+ <=> trans-Hex-2-enoyl-[acp] + NADH + H+ (R04955, EC 1.3.1.9). Catalysed by enoyl-[acyl-carrier protein] reductase I: fabI. Alternatively: Hexanoyl-[acp] + NADP+ <=> trans-Hex-2-enoyl-[acp] + NADPH + H+ (R04956, EC 1.3.1.10). Catalysed by enoyl-[acyl-carrier protein] reductase I: fabI.
9. Hexanoyl-[acp] + Malonyl-[acyl-carrier protein] => 3-Oxooctanoyl-[acp]. Hexanoyl-[acp] + Malonyl-[acyl-carrier protein] <=> 3-Oxooctanoyl-[acp] + CO2 + Acyl-carrier protein (R04957, EC 2.3.1.179, 2.3.1.41). Catalysed by 3-oxoacyl-[acyl-carrier-protein] synthase I: fabB; 3-oxoacyl-[acyl-carrier-protein] synthase II: fabF.
10. 3-Oxooctanoyl-[acp] => (3R)-3-Hydroxyoctanoyl-[acyl-carrier protein]. (3R)-3-Hydroxyoctanoyl-[acyl-carrier protein] + NADP+ <=> 3-Oxooctanoyl-[acp] + NADPH + H+ (R04536, EC 1.1.1.100). Catalysed by 3-oxoacyl-[acyl-carrier protein] reductase: fabG.
11. (3R)-3-Hydroxyoctanoyl-[acyl-carrier protein] => trans-Oct-2-enoyl-[acp]. (3R)-3-Hydroxyoctanoyl-[acyl-carrier protein] <=> trans-Oct-2-enoyl-[acp] + H2O (R04537, EC 4.2.1.59). Catalysed by 3-hydroxyacyl-[acyl-carrier protein] dehydratase / trans-2-decenoyl-[acyl-carrier protein] isomerase: fabA.
12. trans-Oct-2-enoyl-[acp] => Octanoyl-[acp]. Octanoyl-[acp] + NAD+ <=> trans-Oct-2-enoyl-[acp] + NADH + H+ (R04958, EC 1.3.1.9). Catalysed by enoyl-[acyl-carrier protein] reductase I: fabI. Alternatively: Octanoyl-[acp] + NADP+ <=> trans-Oct-2-enoyl-[acp] + NADPH + H+ (R04959, EC 1.3.1.10). Catalysed by enoyl-[acyl-carrier protein] reductase I: fabI.
13. Octanoyl-[acp] + Malonyl-[acyl-carrier protein] => 3-Oxodecanoyl-[acp]. Octanoyl-[acp] + Malonyl-[acyl-carrier protein] <=> 3-Oxodecanoyl-[acp] + CO2 + Acyl-carrier protein (R04960, EC 2.3.1.179, 2.3.1.41). Catalysed by 3-oxoacyl-[acyl-carrier-protein] synthase I: fabB; 3-oxoacyl-[acyl-carrier-protein] synthase II: fabF.
14. 3-Oxodecanoyl-[acp] => (3R)-3-Hydroxydecanoyl-[acyl-carrier protein]. (3R)-3-Hydroxydecanoyl-[acyl-carrier protein] + NADP+ <=> 3-Oxodecanoyl-[acp] + NADPH (R04534, EC 1.1.1.100). Catalysed by 3-oxoacyl-[acyl-carrier protein] reductase: fabG.
15. (3R)-3-Hydroxydecanoyl-[acyl-carrier protein] => trans-Dec-2-enoyl-[acp]. (3R)-3-Hydroxydecanoyl-[acyl-carrier protein] <=> trans-Dec-2-enoyl-[acp] + H2O (R04535, EC 4.2.1.59). Catalysed by 3-hydroxyacyl-[acyl-carrier protein] dehydratase / trans-2-decenoyl-[acyl-carrier protein] isomerase: fabA.
16. trans-Dec-2-enoyl-[acp] => Decanoyl-[acp]. Decanoyl-[acp] + NAD+ <=> trans-Dec-2-enoyl-[acp] + NADH + H+ (R04961, EC 1.3.1.9). Catalysed by enoyl-[acyl-carrier protein] reductase I: fabI. Alternatively: Decanoyl-[acp] + NADP+ <=> trans-Dec-2-enoyl-[acp] + NADPH + H+ (R04962, EC 1.3.1.10). Catalysed by enoyl-[acyl-carrier protein] reductase I: fabI.
17. Decanoyl-[acp] + Malonyl-[acyl-carrier protein] => 3-Oxododecanoyl-[acp]. Decanoyl-[acp] + Malonyl-[acyl-carrier protein] <=> 3-Oxododecanoyl-[acp] + CO2 + Acyl-carrier protein (R04963, EC 2.3.1.179, 2.3.1.41). Catalysed by 3-oxoacyl-[acyl-carrier-protein] synthase I: fabB; 3-oxoacyl-[acyl-carrier-protein] synthase II: fabF.
18. 3-Oxododecanoyl-[acp] => (3R)-3-Hydroxydodecanoyl-[acyl-carrier protein]. (3R)-3-Hydroxydodecanoyl-[acyl-carrier protein] + NADP+ <=> 3-Oxododecanoyl-[acp] + NADPH + H+ (R04964, EC 1.1.1.100). Catalysed by 3-oxoacyl-[acyl-carrier protein] reductase: fabG.
19. (3R)-3-Hydroxydodecanoyl-[acyl-carrier protein] => trans-Dodec-2-enoyl-[acp]. (3R)-3-Hydroxydodecanoyl-[acyl-carrier protein] <=> trans-Dodec-2-enoyl-[acp] + H2O (R04965, EC 4.2.1.59). Catalysed by 3-hydroxyacyl-[acyl-carrier protein] dehydratase / trans-2-decenoyl-[acyl-carrier protein] isomerase: fabA.
20. trans-Dodec-2-enoyl-[acp] => Dodecanoyl-[acyl-carrier protein]. Dodecanoyl-[acyl-carrier protein] + NAD+ <=> trans-Dodec-2-enoyl-[acp] + NADH + H+ (R04724, EC 1.3.1.9). Catalysed by enoyl-[acyl-carrier protein] reductase I: fabI. Alternatively: Dodecanoyl-[acyl-carrier protein] + NADP+ <=> trans-Dodec-2-enoyl-[acp] + NADPH + H+ (R04725, EC 1.3.1.10). Catalysed by enoyl-[acyl-carrier protein] reductase I: fabI.
21. Dodecanoyl-[acyl-carrier protein] + Malonyl-[acyl-carrier protein] => 3-Oxotetradecanoyl-[acp]. Dodecanoyl-[acyl-carrier protein] + Malonyl-[acyl-carrier protein] <=> 3-Oxotetradecanoyl-[acp] + CO2 + Acyl-carrier protein (R04726, EC 2.3.1.179, 2.3.1.41). Catalysed by 3-oxoacyl-[acyl-carrier-protein] synthase I: fabB; 3-oxoacyl-[acyl-carrier-protein] synthase II: fabF.
22. 3-Oxotetradecanoyl-[acp] => (3R)-3-Hydroxytetradecanoyl-[acyl-carrier protein]. (3R)-3-Hydroxytetradecanoyl-[acyl-carrier protein] + NADP+ <=> 3-Oxotetradecanoyl-[acp] + NADPH + H+ (R04566, EC 1.1.1.100). Catalysed by 3-oxoacyl-[acyl-carrier protein] reductase: fabG.
23. (3R)-3-Hydroxytetradecanoyl-[acyl-carrier protein] => trans-Tetradec-2-enoyl-[acp]. (3R)-3-Hydroxytetradecanoyl-[acyl-carrier protein] <=> trans-Tetradec-2-enoyl-[acp] + H2O (R04568, EC 4.2.1.59). Catalysed by 3-hydroxyacyl-[acyl-carrier protein] dehydratase / trans-2-decenoyl-[acyl-carrier protein] isomerase: fabA.
24. trans-Tetradec-2-enoyl-[acp] => Tetradecanoyl-[acp]. Tetradecanoyl-[acp] + NAD+ <=> trans-Tetradec-2-enoyl-[acp] + NADH + H+ (R04966, EC 1.3.1.9). Catalysed by enoyl-[acyl-carrier protein] reductase I: fabI. Alternatively: Tetradecanoyl-[acp] + NADP+ <=> trans-Tetradec-2-enoyl-[acp] + NADPH + H+ (R04967, EC 1.3.1.10). Catalysed by enoyl-[acyl-carrier protein] reductase I: fabI.
25. Tetradecanoyl-[acp] + Malonyl-[acyl-carrier protein] => 3-Oxohexadecanoyl-[acp]. Tetradecanoyl-[acp] + Malonyl-[acyl-carrier protein] <=> 3-Oxohexadecanoyl-[acp] + CO2 + Acyl-carrier protein (R04968, EC 2.3.1.179, 2.3.1.41). Catalysed by 3-oxoacyl-[acyl-carrier-protein] synthase I: fabB; 3-oxoacyl-[acyl-carrier-protein] synthase II: fabF.
26. 3-Oxohexadecanoyl-[acp] => (3R)-3-Hydroxypalmitoyl-[acyl-carrier protein]. (3R)-3-Hydroxypalmitoyl-[acyl-carrier protein] + NADP+ <=> 3-Oxohexadecanoyl-[acp] + NADPH + H+ (R04543, EC 1.1.1.100). Catalysed by 3-oxoacyl-[acyl-carrier protein] reductase: fabG.
27. (3R)-3-Hydroxypalmitoyl-[acyl-carrier protein] => trans-Hexadec-2-enoyl-[acp]. (3R)-3-Hydroxypalmitoyl-[acyl-carrier protein] <=> trans-Hexadec-2-enoyl-[acp] + H2O (R04544, EC 4.2.1.59). Catalysed by 3-hydroxyacyl-[acyl-carrier protein] dehydratase / trans-2-decenoyl-[acyl-carrier protein] isomerase: fabA.
28. trans-Hexadec-2-enoyl-[acp] => Hexadecanoyl-[acp]. Hexadecanoyl-[acp] + NAD+ <=> trans-Hexadec-2-enoyl-[acp] + NADH + H+ (R04969, EC 1.3.1.9). Catalysed by enoyl-[acyl-carrier protein] reductase I: fabI. Alternatively: Hexadecanoyl-[acp] + NADP+ <=> trans-Hexadec-2-enoyl-[acp] + NADPH + H+ (R04970, EC 1.3.1.10). Catalysed by enoyl-[acyl-carrier protein] reductase I: fabI.

## Fatty acid biosynthesis, initiation (module M00082, complete in this genome)
1. Acetyl-CoA => Malonyl-CoA. ATP + Acetyl-CoA + HCO3- <=> ADP + Orthophosphate + Malonyl-CoA (R00742, EC 6.4.1.2). Catalysed by acetyl-CoA carboxylase, biotin carboxylase subunit: accC (E3U36_09430); acetyl-CoA carboxylase carboxyl transferase subunit alpha: accA (E3U36_11780); acetyl-CoA carboxylase carboxyl transferase subunit beta: accD (E3U36_08235); acetyl-CoA carboxylase biotin carboxyl carrier protein: accB (E3U36_09425).
2. Malonyl-CoA => Malonyl-[acyl-carrier protein]. Malonyl-CoA + Acyl-carrier protein <=> CoA + Malonyl-[acyl-carrier protein] (R01626, EC 2.3.1.39). Catalysed by [acyl-carrier-protein] S-malonyltransferase: fabD (E3U36_04695).
3. From the substrate of step 1: Acetyl-CoA => Acetyl-[acyl-carrier protein]. Reaction R01624. No gene is listed for this step.
4. Acetyl-[acyl-carrier protein] + Malonyl-[acyl-carrier protein] => Acetoacetyl-[acp]. Reaction R04355 (fabB, fabF), as in step 1 of module M00083.
  Alternative to steps 3-4: Acetyl-CoA + Malonyl-[acyl-carrier protein] => Acetoacetyl-[acp]. Acetyl-CoA + Malonyl-[acyl-carrier protein] <=> Acetoacetyl-[acp] + CoA + CO2 (R10707, EC 2.3.1.180). Catalysed by 3-oxoacyl-[acyl-carrier-protein] synthase III: E3U36_03285, E3U36_04690.

## beta-Oxidation (module M00087, partly present)
1. Palmitoyl-CoA => trans-Hexadec-2-enoyl-CoA. Reaction R01279. No gene is listed for this step.
2. trans-Hexadec-2-enoyl-CoA <=> (S)-3-Hydroxyhexadecanoyl-CoA. (S)-3-Hydroxyhexadecanoyl-CoA <=> trans-Hexadec-2-enoyl-CoA + H2O (R04738, EC 4.2.1.17). Catalysed by 3-hydroxyacyl-CoA dehydrogenase / enoyl-CoA hydratase / 3-hydroxybutyryl-CoA epimerase: fadJ (E3U36_08145).
3. (S)-3-Hydroxyhexadecanoyl-CoA <=> 3-Oxopalmitoyl-CoA. (S)-3-Hydroxyhexadecanoyl-CoA + NAD+ <=> 3-Oxopalmitoyl-CoA + NADH + H+ (R04737, EC 1.1.1.35). Catalysed by 3-hydroxyacyl-CoA dehydrogenase / enoyl-CoA hydratase / 3-hydroxybutyryl-CoA epimerase: fadJ.
4. 3-Oxopalmitoyl-CoA <=> Tetradecanoyl-CoA + Acetyl-CoA. Tetradecanoyl-CoA + Acetyl-CoA <=> CoA + 3-Oxopalmitoyl-CoA (R03991, EC 2.3.1.16). Catalysed by acetyl-CoA acyltransferase: fadI (E3U36_08140).
5. Tetradecanoyl-CoA => trans-Tetradec-2-enoyl-CoA. Reaction R03990. No gene is listed for this step.
6. trans-Tetradec-2-enoyl-CoA <=> (S)-3-Hydroxytetradecanoyl-CoA. (S)-3-Hydroxytetradecanoyl-CoA <=> trans-Tetradec-2-enoyl-CoA + H2O (R04740, EC 4.2.1.17). Catalysed by 3-hydroxyacyl-CoA dehydrogenase / enoyl-CoA hydratase / 3-hydroxybutyryl-CoA epimerase: fadJ.
7. (S)-3-Hydroxytetradecanoyl-CoA <=> 3-Oxotetradecanoyl-CoA. (S)-3-Hydroxytetradecanoyl-CoA + NAD+ <=> 3-Oxotetradecanoyl-CoA + NADH (R04739, EC 1.1.1.35). Catalysed by 3-hydroxyacyl-CoA dehydrogenase / enoyl-CoA hydratase / 3-hydroxybutyryl-CoA epimerase: fadJ.
8. 3-Oxotetradecanoyl-CoA <=> Lauroyl-CoA + Acetyl-CoA. Lauroyl-CoA + Acetyl-CoA <=> CoA + 3-Oxotetradecanoyl-CoA (R03858, EC 2.3.1.16). Catalysed by acetyl-CoA acyltransferase: fadI.
9. Lauroyl-CoA => 2-trans-Dodecenoyl-CoA. Reaction R03857. No gene is listed for this step.
10. 2-trans-Dodecenoyl-CoA <=> (S)-3-Hydroxydodecanoyl-CoA. (S)-3-Hydroxydodecanoyl-CoA <=> 2-trans-Dodecenoyl-CoA + H2O (R04170, EC 4.2.1.17). Catalysed by 3-hydroxyacyl-CoA dehydrogenase / enoyl-CoA hydratase / 3-hydroxybutyryl-CoA epimerase: fadJ.
11. (S)-3-Hydroxydodecanoyl-CoA <=> 3-Oxododecanoyl-CoA. (S)-3-Hydroxydodecanoyl-CoA + NAD+ <=> 3-Oxododecanoyl-CoA + NADH + H+ (R04741, EC 1.1.1.35). Catalysed by 3-hydroxyacyl-CoA dehydrogenase / enoyl-CoA hydratase / 3-hydroxybutyryl-CoA epimerase: fadJ.
12. 3-Oxododecanoyl-CoA <=> Decanoyl-CoA + Acetyl-CoA. Decanoyl-CoA + Acetyl-CoA <=> CoA + 3-Oxododecanoyl-CoA (R04742, EC 2.3.1.16). Catalysed by acetyl-CoA acyltransferase: fadI.
13. Decanoyl-CoA => trans-Dec-2-enoyl-CoA. Reaction R04754. No gene is listed for this step.
14. trans-Dec-2-enoyl-CoA <=> (S)-Hydroxydecanoyl-CoA. (S)-Hydroxydecanoyl-CoA <=> trans-Dec-2-enoyl-CoA + H2O (R04744, EC 4.2.1.17). Catalysed by 3-hydroxyacyl-CoA dehydrogenase / enoyl-CoA hydratase / 3-hydroxybutyryl-CoA epimerase: fadJ.
15. (S)-Hydroxydecanoyl-CoA <=> 3-Oxodecanoyl-CoA. Reaction R04743. No gene is listed for this step.
16. 3-Oxodecanoyl-CoA <=> Octanoyl-CoA + Acetyl-CoA. Octanoyl-CoA + Acetyl-CoA <=> CoA + 3-Oxodecanoyl-CoA (R03778, EC 2.3.1.16). Catalysed by acetyl-CoA acyltransferase: fadI.
17. Octanoyl-CoA => trans-Oct-2-enoyl-CoA. Reaction R03777. No gene is listed for this step.
18. trans-Oct-2-enoyl-CoA <=> (S)-3-Hydroxyoctanoyl-CoA. (S)-3-Hydroxyoctanoyl-CoA <=> trans-Oct-2-enoyl-CoA + H2O (R04746, EC 4.2.1.17). Catalysed by 3-hydroxyacyl-CoA dehydrogenase / enoyl-CoA hydratase / 3-hydroxybutyryl-CoA epimerase: fadJ.
19. (S)-3-Hydroxyoctanoyl-CoA <=> 3-Oxooctanoyl-CoA. (S)-3-Hydroxyoctanoyl-CoA + NAD+ <=> 3-Oxooctanoyl-CoA + NADH + H+ (R04745, EC 1.1.1.35). Catalysed by 3-hydroxyacyl-CoA dehydrogenase / enoyl-CoA hydratase / 3-hydroxybutyryl-CoA epimerase: fadJ.
20. 3-Oxooctanoyl-CoA <=> Hexanoyl-CoA + Acetyl-CoA. Hexanoyl-CoA + Acetyl-CoA <=> CoA + 3-Oxooctanoyl-CoA (R04747, EC 2.3.1.16). Catalysed by acetyl-CoA acyltransferase: fadI.
21. Hexanoyl-CoA => trans-Hex-2-enoyl-CoA. Reaction R04751. No gene is listed for this step.
22. trans-Hex-2-enoyl-CoA <=> (S)-Hydroxyhexanoyl-CoA. (S)-Hydroxyhexanoyl-CoA <=> trans-Hex-2-enoyl-CoA + H2O (R04749, EC 4.2.1.17). Catalysed by 3-hydroxyacyl-CoA dehydrogenase / enoyl-CoA hydratase / 3-hydroxybutyryl-CoA epimerase: fadJ.
23. (S)-Hydroxyhexanoyl-CoA <=> 3-Oxohexanoyl-CoA. (S)-Hydroxyhexanoyl-CoA + NAD+ <=> 3-Oxohexanoyl-CoA + NADH + H+ (R04748, EC 1.1.1.35). Catalysed by 3-hydroxyacyl-CoA dehydrogenase / enoyl-CoA hydratase / 3-hydroxybutyryl-CoA epimerase: fadJ.
24. 3-Oxohexanoyl-CoA <=> Butanoyl-CoA + Acetyl-CoA. Acetyl-CoA + Butanoyl-CoA <=> CoA + 3-Oxohexanoyl-CoA (R01177, EC 2.3.1.16). Catalysed by acetyl-CoA acyltransferase: fadI.
25. Butanoyl-CoA <=> Crotonoyl-CoA. Reaction R01175. No gene is listed for this step.
26. Crotonoyl-CoA <=> (S)-3-Hydroxybutanoyl-CoA. (S)-3-Hydroxybutanoyl-CoA <=> Crotonoyl-CoA + H2O (R03026, EC 4.2.1.17). Catalysed by 3-hydroxyacyl-CoA dehydrogenase / enoyl-CoA hydratase / 3-hydroxybutyryl-CoA epimerase: fadJ.
27. (S)-3-Hydroxybutanoyl-CoA <=> Acetoacetyl-CoA. (S)-3-Hydroxybutanoyl-CoA + NAD+ <=> Acetoacetyl-CoA + NADH + H+ (R01975, EC 1.1.1.35). Catalysed by 3-hydroxyacyl-CoA dehydrogenase / enoyl-CoA hydratase / 3-hydroxybutyryl-CoA epimerase: fadJ.
28. Acetoacetyl-CoA <=> Acetyl-CoA. 2 Acetyl-CoA <=> CoA + Acetoacetyl-CoA (R00238, EC 2.3.1.16). Catalysed by acetyl-CoA acyltransferase: fadI.

## Further reactions
  Hexadecanoic acid => Palmitoyl-CoA. ATP + Hexadecanoic acid + CoA <=> AMP + Palmitoyl-CoA + Diphosphate (R01280, EC 6.2.1.3). Catalysed by long-chain-fatty-acid---CoA ligase: fadD (E3U36_01355).
  Hexadecanoyl-[acp] => 3-Oxostearoyl-[acp]. Hexadecanoyl-[acp] + Malonyl-[acyl-carrier protein] <=> 3-Oxostearoyl-[acp] + Acyl-carrier protein + CO2 (R07762, EC 2.3.1.179, 2.3.1.41). Catalysed by 3-oxoacyl-[acyl-carrier-protein] synthase I: fabB; 3-oxoacyl-[acyl-carrier-protein] synthase II: fabF.
  3-Oxostearoyl-[acp] => (3R)-3-Hydroxyoctadecanoyl-[acyl-carrier protein]. 3-Oxostearoyl-[acp] + NADPH + H+ <=> (3R)-3-Hydroxyoctadecanoyl-[acyl-carrier protein] + NADP+ (R07763, EC 1.1.1.100). Catalysed by 3-oxoacyl-[acyl-carrier protein] reductase: fabG.
  (2E)-Octadecenoyl-[acp] => Octadecanoyl-[acyl-carrier protein]. (2E)-Octadecenoyl-[acp] + NADH + H+ <=> Octadecanoyl-[acyl-carrier protein] + NAD+ (R07765, EC 1.3.1.9). Catalysed by enoyl-[acyl-carrier protein] reductase I: fabI.

## Modules complete in this genome
  beta-Oxidation, acyl-CoA synthesis (M00086)
  Fatty acid biosynthesis, initiation (M00082)
  Fatty acid biosynthesis, elongation (M00083)
